One subsystem of AGORA2 Enterobacter cloacae EcWSU1, a genome-scale metabolic model of Enterobacter cloacae EcWSU1, version 2.01: 84 reactions and 51 genes.

1. 2,3-Cyclic UMP 3-nucleotidohydrolase, EC 3.1.4.16
   2,3-cyclic UMP(1-) + H2O → 3-UMP(2-) + H+  (cytosol)
   Genes: g.23417.CDS.91

2. 2,3-Cyclic CMP 3-nucleotidohydrolase, EC 3.1.4.16
   2,3-Cyclic CMP + H2O → 3-cmp + H+  (cytosol)
   Genes: g.23417.CDS.91

3. 2,3-Cyclic AMP 3-nucleotidohydrolase, EC 3.1.4.16
   2,3-Cyclic AMP + H2O → 3-AMP(2-) + H+  (cytosol)
   Genes: g.23417.CDS.91

4. 2,3-Cyclic GMP 3-nucleotidohydrolase, EC 3.1.4.16
   2,3-Cyclic GMP + H2O → 3-GMP + H+  (cytosol)
   Genes: g.23417.CDS.91

5. deoxycytidine kinase, EC 2.7.1.74
   ATP + Deoxycytidine ⇌ ADP + dCMP + H+  (cytosol)

6. Cytidylate Kinase (dCMP), EC 2.7.4.13, 2.7.4.14, 2.7.4.25
   ATP + dCMP ⇌ ADP + dCDP  (cytosol)
   Genes: g.23417.CDS.1738

7. adenylate kinase (dCTP)
   AMP + dCTP ⇌ ADP + dCDP  (cytosol)
   Genes: 1045856.3.976_17.peg

8. Nucleoside-Diphosphate Kinase (ATP:dCDP), EC 2.7.4.6
   ATP + dCDP ⇌ ADP + dCTP  (cytosol)
   Genes: g.23417.CDS.3879

9. dCTP deaminase, EC 3.5.4.13
   dCTP + H2O + H+ → dUTP + Ammonium  (cytosol)
   Genes: g.23417.CDS.2148

10. adenylate kinase (dUTP)
   AMP + dUTP ⇌ ADP + dUDP  (cytosol)
   Genes: 1045856.3.976_17.peg

11. Nucleoside-Diphosphate Kinase (ATP:dUDP), EC 2.7.4.6
   ATP + dUDP ⇌ ADP + dUTP  (cytosol)
   Genes: g.23417.CDS.3879

12. ATP:dUMP Phosphotransferase, EC 3.2.1.18
   ATP + dUMP ⇌ ADP + dUDP  (cytosol)
   Genes: g.23417.CDS.196 or g.23417.CDS.883

13. Adenylate Kinase, EC 2.7.4.3
   AMP + ATP ⇌ 2 ADP  (cytosol)
   Genes: 1045856.3.976_17.peg

14. Adentylate Kinase (GTP), EC 2.7.4.10, 2.7.4.4
   AMP + GTP ⇌ ADP + GDP  (cytosol)
   Genes: 1045856.3.976_17.peg

15. Adenylate Cyclase, EC 4.6.1.1
   ATP → 3,5-cyclic AMP(1-) + Diphosphate  (cytosol)
   Genes: (g.23417.CDS.4248 or g.23417.CDS.3566) or (g.23417.CDS.4248 or g.23417.CDS.3566)

16. 3, 5-Cyclic-Nucleotide Phosphodiesterase, EC 3.1.4.17, 3.1.4.53
   3,5-cyclic AMP(1-) + H2O → AMP + H+  (cytosol)
   Genes: g.23417.CDS.3769

17. ADPribose Diphosphatase, EC 3.6.1.13
   ADPribose + H2O → AMP + 2 H+ + alpha-D-Ribose 5-phosphate  (cytosol)
   Genes: g.23417.CDS.3575

18. Adenylyl-Selenate Kinase, EC 2.7.1.25
   Adenylylselenate + ATP → 3-Phosphoadenylylselenate + ADP + H+  (cytosol)
   Genes: 1045856.3.peg.3483

19. AMP nucleosidase, EC 3.2.2.4
   AMP + H2O → Adenine + alpha-D-Ribose 5-phosphate  (cytosol)
   Genes: g.23417.CDS.2899

20. adenine deaminase, EC 3.5.4.2
   Adenine + H2O + H+ → Hypoxanthine + Ammonium  (cytosol)
   Genes: g.23417.CDS.2736

21. Purine-Nucleoside Phosphorylase (Adenosine), EC 2.4.2.1
   Adenosine + phosphate ⇌ Adenine + alpha-D-Ribose 1-phosphate  (cytosol)
   Genes: g.23417.CDS.587 or g.23417.CDS.3222

22. Purine-Nucleoside Phosphorylase (Xanthosine), EC 2.4.2.-, 2.4.2.1
   phosphate + xanthosine ⇌ alpha-D-Ribose 1-phosphate + Xanthine  (cytosol)
   Genes: g.23417.CDS.587 or g.23417.CDS.3222

23. Ap4A hydrolase, EC 3.6.1.41
   P(1),P(4)-bis(5-adenosyl) tetraphosphate(4-) + H2O → 2 ADP + 2 H+  (cytosol)
   Genes: g.23417.CDS.361

24. 3, 5-Bisphosphate Nucleotidase, EC 3.1.3.7, 3.1.3.97
   H2O + adenosine 3,5-bismonophosphate(4-) → AMP + phosphate  (cytosol)
   Genes: g.23417.CDS.262

25. ATPcytidine 5-Phosphotransferase, EC 2.7.1.213, 2.7.1.48
   ATP + Cytidine → ADP + CMP + H+  (cytosol)
   Genes: g.23417.CDS.2797

26. cytidine kinase (GTP), EC 2.7.1.213, 2.7.1.48
   Cytidine + GTP → CMP + GDP + H+  (cytosol)
   Genes: g.23417.CDS.2797

27. Cytidylate Kinase (CMP), EC 2.7.4.14, 2.7.4.25
   ATP + CMP ⇌ ADP + CDP  (cytosol)
   Genes: g.23417.CDS.1738

28. adenylate kinase (CTP)
   AMP + CTP ⇌ ADP + CDP  (cytosol)
   Genes: 1045856.3.976_17.peg

29. Nucleoside-Diphosphate Kinase (ATP:CDP), EC 2.7.4.6
   ATP + CDP ⇌ ADP + CTP  (cytosol)
   Genes: g.23417.CDS.3879

30. dCTP deaminase, EC 3.5.4.13
   CTP + H2O + H+ → Ammonium + UTP  (cytosol)
   Genes: g.23417.CDS.2148

31. CTP Synthase (NH3), EC 6.3.4.2
   ATP + Ammonium + UTP → ADP + CTP + 2 H+ + phosphate  (cytosol)
   Genes: (g.23417.CDS.3613 or g.23417.CDS.1731) or g.23417.CDS.3376

32. ribonucleoside-triphosphate reductase (CTP), EC 1.17.4.2
   CTP + Reduced thioredoxin → dCTP + H2O + Oxidized thioredoxin  (cytosol)
   Genes: g.23417.CDS.771

33. UTPcytidine 5-phosphotransferase, EC 2.7.1.48
   Cytidine + UTP → CMP + H+ + UDP  (cytosol)
   Genes: g.23417.CDS.2797

34. Nucleoside-Diphosphate Kinase (ATP:UDP), EC 2.7.4.6
   ATP + UDP ⇌ ADP + UTP  (cytosol)
   Genes: 1045856.3.3258_16.peg

35. ribonucleoside-triphosphate reductase (UTP), EC 1.17.4.2
   Reduced thioredoxin + UTP → dUTP + H2O + Oxidized thioredoxin  (cytosol)
   Genes: g.23417.CDS.771

36. Uridine triphosphate:AMP phosphotransferase, EC 2.7.4.10
   AMP + UTP ⇌ ADP + UDP  (cytosol)
   Genes: 1045856.3.976_17.peg

37. Ribonucleoside-Diphosphate Reductase (CDP), EC 1.17.4.1
   CDP + Reduced thioredoxin → dCDP + H2O + Oxidized thioredoxin  (cytosol)
   Genes: g.23417.CDS.3702 or (g.23417.CDS.3166 and g.23417.CDS.3044 and g.23417.CDS.3294) or g.23417.CDS.3625

38. Deoxyguanylate Kinase (dGMP:ATP), EC 2.7.4.12, 2.7.4.13, 2.7.4.8
   ATP + dGMP ⇌ ADP + dGDP  (cytosol)
   Genes: (g.23417.CDS.883 or g.23417.CDS.196) or (g.23417.CDS.196 or g.23417.CDS.883)

39. adenylate kinase (dGTP)
   AMP + dGTP ⇌ ADP + dGDP  (cytosol)
   Genes: 1045856.3.976_17.peg

40. Nucleoside-Diphosphate Kinase (ATP:dGDP), EC 2.7.4.6
   ATP + dGDP ⇌ ADP + dGTP  (cytosol)
   Genes: g.23417.CDS.3879

41. Nucleoside triphosphate tripolyhydrolase, EC 3.1.5.1
   dGTP + H2O → Deoxyguanosine + triphosphate(5-)  (cytosol)
   Genes: g.23417.CDS.647

42. adenylate kinase (Inorganic triphosphate), EC 2.7.4.3
   AMP + triphosphate(5-) ⇌ ADP + Diphosphate  (cytosol)
   Genes: g.23417.CDS.796

43. Deoxyuridine Kinase (ATP:Deoxyuridine), EC 2.7.1.145, 2.7.1.21
   ATP + Deoxyuridine → ADP + dUMP + H+  (cytosol)
   Genes: g.23417.CDS.2367

44. Thymidylate Synthase, EC 2.1.1.45
   dUMP + 5,10-Methylenetetrahydrofolate → 7,8-Dihydrofolate + dTMP  (cytosol)
   Genes: 1045856.3.3535_20.peg

45. DTMP Kinase, EC 2.7.4.12, 2.7.4.13, 2.7.4.9
   ATP + dTMP → ADP + dTDP  (cytosol)
   Genes: g.23417.CDS.1706

46. adenylate kinase (dTTP)
   AMP + dTTP ⇌ ADP + dTDP  (cytosol)
   Genes: 1045856.3.976_17.peg

47. Nucleoside-Diphosphate Kinase (ATP:dTDP), EC 2.7.4.6
   ATP + dTDP ⇌ ADP + dTTP  (cytosol)
   Genes: g.23417.CDS.3879

48. Deoxyuridine Phosphorylase, EC 2.4.2.1, 2.4.2.2, 2.4.2.3, 2.4.2.4
   Deoxyuridine + phosphate ⇌ 2-Deoxy-D-ribose 1-phosphate + uracil  (cytosol)
   Genes: g.23417.CDS.587

49. guanosine-5-triphosphate,3-diphosphate diphosphatase, EC 3.6.1.40
   Guanosine 3-diphosphate 5-triphosphate + H2O → H+ + phosphate + Guanosine 3,5-bis(diphosphate)  (cytosol)
   Genes: g.23417.CDS.4473

50. guanosine-3,5-bis(diphosphate) 3-diphosphatase, EC 3.1.7.2
   H2O + Guanosine 3,5-bis(diphosphate) → GDP + Diphosphate  (cytosol)
   Genes: g.23417.CDS.630

51. Inosine hydrolase, EC 3.2.2.8
   H2O + Inosine → Hypoxanthine + D-ribose  (cytosol)
   Genes: g.23417.CDS.1719

52. Nucleoside-Diphosphate Kinase (ATP:GDP), EC 2.7.4.6
   ATP + GDP ⇌ ADP + GTP  (cytosol)
   Genes: g.23417.CDS.3879

53. 5-Nucleotidase (dAMP), EC 3.1.3.5, 3.1.3.89
   dAMP(2-) + H2O → 2-deoxyadenosine + phosphate  (cytosol)
   Genes: g.23417.CDS.476

54. Deoxyadenosine Deaminase, EC 3.5.4.4
   2-deoxyadenosine + H2O + H+ → Deoxyinosine + Ammonium  (cytosol)
   Genes: g.23417.CDS.1858

55. 5-Nucleotidase (AMP), EC 3.1.3.5
   AMP + H2O → Adenosine + phosphate  (cytosol)
   Genes: g.23417.CDS.476

56. Adenosine Kinase, EC 2.7.1.20, 2.7.1.74
   Adenosine + ATP → ADP + AMP + H+  (cytosol)
   Genes: g.23417.CDS.974

57. 5-Nucleotidase (dGMP), EC 3.1.3.5, 3.1.3.89
   dGMP + H2O → Deoxyguanosine + phosphate  (cytosol)
   Genes: g.23417.CDS.476

58. 3, 5-Cyclic-Nucleotide Phosphodiesterase, EC 3.1.4.17, 3.1.4.35
   3,5-cyclic GMP(1-) + H2O → GMP + H+  (cytosol)
   Genes: g.23417.CDS.3769

59. Guanylate Kinase (GMP:ATP), EC 2.7.4.8
   ATP + GMP ⇌ ADP + GDP  (cytosol)
   Genes: (g.23417.CDS.196 or g.23417.CDS.883) or (g.23417.CDS.883 or g.23417.CDS.196)

60. guanylate kinase (GMPdATP), EC 2.7.4.8
   dATP + GMP ⇌ dADP + GDP  (cytosol)
   Genes: g.23417.CDS.883 or g.23417.CDS.196

61. adenylate kinase (dATP)
   AMP + dATP ⇌ ADP + dADP  (cytosol)
   Genes: 1045856.3.976_17.peg

62. Nucleoside-Diphosphate Kinase (ATP:dADP), EC 2.7.4.6
   ATP + dADP ⇌ ADP + dATP  (cytosol)
   Genes: g.23417.CDS.3879

63. ATP:AMP Phosphotransferase Ec:2.7.4.11
   ATP + dAMP(2-) ⇌ ADP + dADP  (cytosol)
   Genes: g.23417.CDS.796 or g.23417.CDS.2777

64. GMP Reductase, EC 1.7.1.7
   GMP + 2 H+ + NADPH → IMP + NADP+ + Ammonium  (cytosol)
   Genes: 1045856.3.700.peg

65. Adenylosuccinate Synthase, EC 6.3.4.4
   L-aspartate + GTP + IMP → N6-(1,2-Dicarboxyethyl)-AMP + GDP + 2 H+ + phosphate  (cytosol)
   Genes: 1045856.3.366.peg

66. IMP Dehydrogenase, EC 1.1.1.205
   H2O + IMP + NAD+ → H+ + NADH + Xanthosine 5-phosphate  (cytosol)
   Genes: 1045856.3.3243_19.peg

67. GMP Synthase, EC 6.3.5.2
   ATP + L-glutamine + H2O + Xanthosine 5-phosphate → AMP + L-glutamate + GMP + 2 H+ + Diphosphate  (cytosol)
   Genes: 1045856.3.3244_17.peg

68. 5-Nucleotidase (GMP), EC 3.1.3.5
   GMP + H2O → Guanosine + phosphate  (cytosol)
   Genes: g.23417.CDS.476

69. Guanosine ribohydrolase, EC 3.2.2.1
   Guanosine + H2O → Guanine + D-ribose  (cytosol)
   Genes: g.23417.CDS.1719

70. guanosine kinase, EC 2.7.1.73
   ATP + Guanosine → ADP + GMP + H+  (cytosol)
   Genes: g.23417.CDS.658

71. Guanosine Aminohydrolase, EC 3.5.4.15
   Guanosine + H2O + H+ ⇌ Ammonium + xanthosine  (cytosol)
   Genes: g.23417.CDS.2756

72. Xanthosine hydrolase, EC 3.2.2.8
   H2O + xanthosine → D-ribose + Xanthine  (cytosol)
   Genes: g.23417.CDS.1719

73. 5-Nucleotidase (XMP), EC 3.1.3.5
   H2O + Xanthosine 5-phosphate → phosphate + xanthosine  (cytosol)
   Genes: g.23417.CDS.476

74. Ribonucleoside-Diphosphate Reductase (ADP), EC 1.17.4.1
   ADP + Reduced thioredoxin → dADP + H2O + Oxidized thioredoxin  (cytosol)
   Genes: g.23417.CDS.3702 or (g.23417.CDS.3166 and g.23417.CDS.3294 and g.23417.CDS.3044) or g.23417.CDS.3625

75. Ribonucleoside-Diphosphate Reductase (GDP), EC 1.17.4.1
   GDP + Reduced thioredoxin → dGDP + H2O + Oxidized thioredoxin  (cytosol)
   Genes: g.23417.CDS.3702 or (g.23417.CDS.3294 and g.23417.CDS.3044 and g.23417.CDS.3166) or g.23417.CDS.3625

76. Ribonucleoside-Diphosphate Reductase (UDP), EC 1.17.4.1
   Reduced thioredoxin + UDP → dUDP + H2O + Oxidized thioredoxin  (cytosol)
   Genes: g.23417.CDS.3702 or (g.23417.CDS.3166 and g.23417.CDS.3294 and g.23417.CDS.3044) or g.23417.CDS.3625

77. ribonucleoside-triphosphate reductase (ATP), EC 1.17.4.2
   ATP + Reduced thioredoxin → dATP + H2O + Oxidized thioredoxin  (cytosol)
   Genes: g.23417.CDS.771

78. ribonucleoside-triphosphate reductase (GTP), EC 1.17.4.2
   GTP + Reduced thioredoxin → dGTP + H2O + Oxidized thioredoxin  (cytosol)
   Genes: g.23417.CDS.771

79. Sulfate Adenylyltransferase, EC 2.7.7.4
   ATP + H+ + sulfate → 5-adenylyl sulfate(2-) + Diphosphate  (cytosol)
   Genes: 1045856.3.3484_9.peg or 1045856.3.3485_10.peg

80. Adenylyl-Sulfate Kinase, EC 2.7.1.25
   5-adenylyl sulfate(2-) + ATP → ADP + H+ + Phosphoadenosine phosphosulfate  (cytosol)
   Genes: 1045856.3.3483.peg

81. Thymidine Kinase (ATP:Thymidine), EC 2.7.1.145, 2.7.1.21
   ATP + Thymidine → ADP + dTMP + H+  (cytosol)
   Genes: g.23417.CDS.2367

82. UMP Kinase, EC 2.7.4.14, 2.7.4.22, 2.7.4.4
   ATP + UMP ⇌ ADP + UDP  (cytosol)
   Genes: 1045856.3.peg.760

83. ITPcytidine 5-phosphotransferase, EC 2.7.4.14
   Cytidine + ITP(3-) → CMP + H+ + IDP(3-)  (cytosol)
   Genes: g.23417.CDS.1738

84. Nucleoside-Diphosphate Kinase (ATP:IDP), EC 2.7.4.6
   ATP + IDP(3-) ⇌ ADP + ITP(3-)  (cytosol)
   Genes: g.23417.CDS.3879

Genes: g.23417.CDS.91, g.23417.CDS.2736, 1045856.3.976_17.peg, g.23417.CDS.796, g.23417.CDS.4248, g.23417.CDS.3566, g.23417.CDS.974, g.23417.CDS.3575, 1045856.3.peg.3483, 1045856.3.3483.peg, 1045856.3.366.peg, g.23417.CDS.2899, g.23417.CDS.361, g.23417.CDS.262, g.23417.CDS.3613, g.23417.CDS.1731, g.23417.CDS.3376, g.23417.CDS.2797, g.23417.CDS.1738, g.23417.CDS.1858, g.23417.CDS.2148, g.23417.CDS.883, g.23417.CDS.196, g.23417.CDS.1706, g.23417.CDS.2367, g.23417.CDS.587, 1045856.3.700.peg, 1045856.3.3244_17.peg, g.23417.CDS.1719, g.23417.CDS.658, g.23417.CDS.4473, 1045856.3.3243_19.peg, g.23417.CDS.3879, 1045856.3.3258_16.peg, g.23417.CDS.476, g.23417.CDS.647, g.23417.CDS.3769, g.23417.CDS.630, g.23417.CDS.3222, g.23417.CDS.3702, g.23417.CDS.3166, g.23417.CDS.3294, g.23417.CDS.3044, g.23417.CDS.3625, g.23417.CDS.771, 1045856.3.3484_9.peg, 1045856.3.3485_10.peg, 1045856.3.3535_20.peg, 1045856.3.peg.760, g.23417.CDS.2777, g.23417.CDS.2756

Subsystem: Nucleotide interconversion